Pathway: Peptidoglycan biosynthesis - Bifidobacterium animalis subsp. lactis Bl12
KEGG pathway bani00550
Organism: Bifidobacterium animalis subsp. lactis Bl12 (Prokaryotes > Bacteria > Actinomycetota > Bifidobacterium)
Genes are placed on KEGG's reference pathway by orthology. The organism may not use every step.
Class: Metabolism > Glycan biosynthesis and metabolism

Peptidoglycan is a macromolecule made of long aminosugar strands cross-linked by short peptides. It forms the cell wall in bacteria surrounding the cytoplasmic membrane. The glycan strands are typically comprised of repeating N-acetylglucosamine (GlcNAc) and N-acetylmuramic acid (MurNAc) disaccharides. Each MurNAc is linked to a peptide of three to five amino acid residues. Disaccharide subunits are first assembled on the cytoplasmic side of the bacterial membrane on a polyisoprenoid anchor (lipid I and II). Polymerization of disaccharide subunits by transglycosylases and cross-linking of glycan strands by transpeptidases occur on the other side of the membrane. Bacterial cell wall biosynthesis inhibitors form a major class of antibiotics.

## Reactions
  UDP-N-acetyl-alpha-D-glucosamine => UDP-N-acetyl-3-(1-carboxyvinyl)-D-glucosamine. Phosphoenolpyruvate + UDP-N-acetyl-alpha-D-glucosamine <=> UDP-N-acetyl-3-(1-carboxyvinyl)-D-glucosamine + Orthophosphate (R00660, EC 2.5.1.7). Catalysed by UDP-N-acetylglucosamine 1-carboxyvinyltransferase: murA (BL12_01235).
  UDP-N-acetyl-3-(1-carboxyvinyl)-D-glucosamine => UDP-N-acetylmuramate. UDP-N-acetylmuramate + NAD+ <=> UDP-N-acetyl-3-(1-carboxyvinyl)-D-glucosamine + NADH + H+ (R03191, EC 1.3.1.98). Catalysed by UDP-N-acetylmuramate dehydrogenase: BL12_01830.
  UDP-N-acetylmuramate => UDP-N-acetylmuramoyl-L-alanine. ATP + UDP-N-acetylmuramate + L-Alanine <=> ADP + Orthophosphate + UDP-N-acetylmuramoyl-L-alanine (R03193, EC 6.3.2.8). Catalysed by UDP-N-acetylmuramate--alanine ligase: murC (BL12_06000).
  UDP-N-acetylmuramoyl-L-alanine => UDP-N-acetylmuramoyl-L-alanyl-D-glutamate. ATP + UDP-N-acetylmuramoyl-L-alanine + D-Glutamate <=> ADP + Orthophosphate + UDP-N-acetylmuramoyl-L-alanyl-D-glutamate (R02783, EC 6.3.2.9). Catalysed by UDP-N-acetylmuramoylalanine--D-glutamate ligase: murD (BL12_06015).
  UDP-N-acetylmuramoyl-L-alanyl-gamma-D-glutamyl-L-lysine + D-Alanyl-D-alanine => UDPMurNAc(oyl-L-Ala-D-gamma-Glu-L-Lys-D-Ala-D-Ala). ATP + UDP-N-acetylmuramoyl-L-alanyl-gamma-D-glutamyl-L-lysine + D-Alanyl-D-alanine <=> ADP + Orthophosphate + UDPMurNAc(oyl-L-Ala-D-gamma-Glu-L-Lys-D-Ala-D-Ala) (R04573, EC 6.3.2.10). Catalysed by UDP-N-acetylmuramoyl-tripeptide--D-alanyl-D-alanine ligase: murF (BL12_06025).
  UDPMurNAc(oyl-L-Ala-D-gamma-Glu-L-Lys-D-Ala-D-Ala) + di-trans,poly-cis-Undecaprenyl phosphate => MurAc(oyl-L-Ala-D-gamma-Glu-L-Lys-D-Ala-D-Ala)-diphospho-undecaprenol. UDPMurNAc(oyl-L-Ala-D-gamma-Glu-L-Lys-D-Ala-D-Ala) + di-trans,poly-cis-Undecaprenyl phosphate <=> UMP + MurAc(oyl-L-Ala-D-gamma-Glu-L-Lys-D-Ala-D-Ala)-diphospho-undecaprenol (R05629, EC 2.7.8.13). Catalysed by phospho-N-acetylmuramoyl-pentapeptide-transferase: mraY (BL12_06020).
  MurAc(oyl-L-Ala-D-gamma-Glu-L-Lys-D-Ala-D-Ala)-diphospho-undecaprenol => Undecaprenyl-diphospho-N-acetylmuramoyl-(N-acetylglucosamine)-L-alanyl-gamma-D-glutamyl-L-lysyl-D-alanyl-D-alanine. MurAc(oyl-L-Ala-D-gamma-Glu-L-Lys-D-Ala-D-Ala)-diphospho-undecaprenol + UDP-N-acetyl-alpha-D-glucosamine <=> Undecaprenyl-diphospho-N-acetylmuramoyl-(N-acetylglucosamine)-L-alanyl-gamma-D-glutamyl-L-lysyl-D-alanyl-D-alanine + UDP (R05662, EC 2.4.1.227). Catalysed by UDP-N-acetylglucosamine--N-acetylmuramyl-(pentapeptide) pyrophosphoryl-undecaprenol N-acetylglucosamine transferase: murG (BL12_06005).
  Undecaprenyl-diphospho-N-acetylmuramoyl-(N-acetylglucosamine)-L-alanyl-gamma-D-glutamyl-L-lysyl-D-alanyl-D-alanine => Undecaprenyl-diphospho-N-acetylmuramoyl-(N-acetylglucosamine)-L-alanyl-D-isoglutaminyl-L-lysyl-D-alanyl-D-alanine. ATP + Undecaprenyl-diphospho-N-acetylmuramoyl-(N-acetylglucosamine)-L-alanyl-gamma-D-glutamyl-L-lysyl-D-alanyl-D-alanine + Ammonia <=> ADP + Orthophosphate + Undecaprenyl-diphospho-N-acetylmuramoyl-(N-acetylglucosamine)-L-alanyl-D-isoglutaminyl-L-lysyl-D-alanyl-D-alanine (R05030, EC 6.3.5.13). Catalysed by lipid II isoglutaminyl synthase (glutamine-hydrolysing): BL12_00985; lipid II isoglutaminyl synthase (glutamine-hydrolysing): BL12_00980.
  Undecaprenyl-diphospho-N-acetylmuramoyl-(N-acetylglucosamine)-L-alanyl-gamma-D-glutamyl-L-lysyl-(L-alanyl)-D-alanyl-D-alanine => Undecaprenyl-diphospho-N-acetylmuramoyl-(N-acetylglucosamine)-L-alanyl-gamma-D-glutamyl-L-lysyl-(L-alanyl-L-alanyl)-D-alanyl-D-alanine. L-Alanyl-tRNA + Undecaprenyl-diphospho-N-acetylmuramoyl-(N-acetylglucosamine)-L-alanyl-gamma-D-glutamyl-L-lysyl-(L-alanyl)-D-alanyl-D-alanine <=> tRNA(Ala) + Undecaprenyl-diphospho-N-acetylmuramoyl-(N-acetylglucosamine)-L-alanyl-gamma-D-glutamyl-L-lysyl-(L-alanyl-L-alanyl)-D-alanyl-D-alanine (R08780, EC 2.3.2.-). Catalysed by alanine adding enzyme: BL12_01450.
  UDP-N-acetylmuramoyl-L-alanyl-D-glutamate => UDP-N-acetylmuramoyl-L-alanyl-gamma-D-glutamyl-meso-2,6-diaminopimelate. ATP + UDP-N-acetylmuramoyl-L-alanyl-D-glutamate + meso-2,6-Diaminoheptanedioate <=> ADP + Orthophosphate + UDP-N-acetylmuramoyl-L-alanyl-gamma-D-glutamyl-meso-2,6-diaminopimelate (R02788, EC 6.3.2.13). Catalysed by UDP-N-acetylmuramoyl-L-alanyl-D-glutamate--2,6-diaminopimelate ligase: BL12_05845.
  UDP-N-acetylmuramoyl-L-alanyl-gamma-D-glutamyl-meso-2,6-diaminopimelate + D-Alanyl-D-alanine => UDP-N-acetylmuramoyl-L-alanyl-D-glutamyl-6-carboxy-L-lysyl-D-alanyl-D-alanine. ATP + UDP-N-acetylmuramoyl-L-alanyl-gamma-D-glutamyl-meso-2,6-diaminopimelate + D-Alanyl-D-alanine <=> ADP + Orthophosphate + UDP-N-acetylmuramoyl-L-alanyl-D-glutamyl-6-carboxy-L-lysyl-D-alanyl-D-alanine (R04617, EC 6.3.2.10). Catalysed by UDP-N-acetylmuramoyl-tripeptide--D-alanyl-D-alanine ligase: murF.
  UDP-N-acetylmuramoyl-L-alanyl-D-glutamyl-6-carboxy-L-lysyl-D-alanyl-D-alanine + di-trans,poly-cis-Undecaprenyl phosphate => Undecaprenyl-diphospho-N-acetylmuramoyl-L-alanyl-D-glutamyl-meso-2,6-diaminopimeloyl-D-alanyl-D-alanine. UDP-N-acetylmuramoyl-L-alanyl-D-glutamyl-6-carboxy-L-lysyl-D-alanyl-D-alanine + di-trans,poly-cis-Undecaprenyl phosphate <=> UMP + Undecaprenyl-diphospho-N-acetylmuramoyl-L-alanyl-D-glutamyl-meso-2,6-diaminopimeloyl-D-alanyl-D-alanine (R05630, EC 2.7.8.13). Catalysed by phospho-N-acetylmuramoyl-pentapeptide-transferase: mraY.
  Undecaprenyl-diphospho-N-acetylmuramoyl-L-alanyl-D-glutamyl-meso-2,6-diaminopimeloyl-D-alanyl-D-alanine => Undecaprenyl-diphospho-N-acetylmuramoyl-(N-acetylglucosamine)-L-alanyl-D-glutamyl-meso-2,6-diaminopimeloyl-D-alanyl-D-alanine. Undecaprenyl-diphospho-N-acetylmuramoyl-L-alanyl-D-glutamyl-meso-2,6-diaminopimeloyl-D-alanyl-D-alanine + UDP-N-acetyl-alpha-D-glucosamine <=> Undecaprenyl-diphospho-N-acetylmuramoyl-(N-acetylglucosamine)-L-alanyl-D-glutamyl-meso-2,6-diaminopimeloyl-D-alanyl-D-alanine + UDP (R05032, EC 2.4.1.227). Catalysed by UDP-N-acetylglucosamine--N-acetylmuramyl-(pentapeptide) pyrophosphoryl-undecaprenol N-acetylglucosamine transferase: murG.
  UDP-N-acetyl-3-(1-carboxyvinyl)-D-glucosamine => UDP-N-acetylmuramate. UDP-N-acetylmuramate + NADP+ <=> UDP-N-acetyl-3-(1-carboxyvinyl)-D-glucosamine + NADPH + H+ (R03192, EC 1.3.1.98). Catalysed by UDP-N-acetylmuramate dehydrogenase: BL12_01830.
  D-Alanine <=> D-Alanyl-D-alanine. ATP + 2 D-Alanine <=> ADP + Orthophosphate + D-Alanyl-D-alanine (R01150, EC 6.3.2.4). Catalysed by D-alanine-D-alanine ligase: BL12_01250.
  trans,trans-Farnesyl diphosphate => di-trans,poly-cis-Undecaprenyl diphosphate. trans,trans-Farnesyl diphosphate + 8 Isopentenyl diphosphate <=> di-trans,poly-cis-Undecaprenyl diphosphate + 8 Diphosphate (R06447, EC 2.5.1.31). Catalysed by undecaprenyl diphosphate synthase: BL12_06250.
  di-trans,poly-cis-Undecaprenyl diphosphate => di-trans,poly-cis-Undecaprenyl phosphate. di-trans,poly-cis-Undecaprenyl diphosphate + H2O <=> di-trans,poly-cis-Undecaprenyl phosphate + Orthophosphate (R05627, EC 3.6.1.27). Catalysed by undecaprenyl-diphosphatase: BL12_04190.

## Other genes on the map
  BL12_00435: FtsW/RodA/SpoVE family cell cycle protein [K03588; EC 2.4.99.28]
  BL12_06010: putative peptidoglycan glycosyltransferase FtsW [K03588; EC 2.4.99.28]
  BL12_06035: penicillin-binding protein 2 [K03587; EC 3.4.16.4]
  BL12_00430: penicillin-binding protein 2 [K05364]
  BL12_02500: D-alanyl-D-alanine carboxypeptidase [K07259; EC 3.4.16.4, 3.4.21.-]
